iCTH669 (maranasgroup/ctRBA): ATP-driven transport
Organism: an organism or community that the file does not name
8 reactions and 9 genes.
The model file names no subsystems; reactions are grouped by the subsystem or pathway that their identifiers have in BiGG, VMH, KEGG or MetaCyc, so a group may be only a fragment of its pathway.

- L Asparagine c [cytosol] + ATP_c [cytosol] + H2O_c [cytosol] <=> L Asparagine e [extracellular space] + H plus c [cytosol] + Phosphate_c [cytosol] + ADP_c [cytosol]. L asparagine reversible transport via abc system, encoded by (GenBank_extracellular_solute__binding_protein_family_3_Clo1313_0531 or GenBank_extracellular_solute__binding_protein_family_3_Clo1313_0793) and GenBank_polar_amino_acid_ABC_transporter,_inner_membrane_subunit_Clo1313_0794 and GenBank_ABC_transporter_related_protein_Clo1313_0795.
- H plus e [extracellular space] + L Phenylalanine c [cytosol] <=> H plus c [cytosol] + L Phenylalanine e [extracellular space]. L phenylalanine reversible transport via brached chain amino acid exporter, encoded by GenBank_branched__chain_amino_acid_transport_Clo1313_0821 and GenBank_AzlC_family_protein_Clo1313_0822.
- ATP_c [cytosol] + H2O_c [cytosol] + L Threonine c [cytosol] => ADP_c [cytosol] + H plus c [cytosol] + L Threonine e [extracellular space] + Phosphate_c [cytosol]. polar amino acid transport system via abc system (threonine) (EC 7.4.2.1), encoded by (GenBank_extracellular_solute__binding_protein_family_3_Clo1313_0531 or GenBank_extracellular_solute__binding_protein_family_3_Clo1313_0793) and GenBank_polar_amino_acid_ABC_transporter,_inner_membrane_subunit_Clo1313_0794 and GenBank_ABC_transporter_related_protein_Clo1313_0795.
- ATP_c [cytosol] + H2O_c [cytosol] + L Tyrosine c [cytosol] => ADP_c [cytosol] + H plus c [cytosol] + L Tyrosine e [extracellular space] + Phosphate_c [cytosol]. polar amino acid transport system via abc system (tyrosine) (EC 7.4.2.1), encoded by (GenBank_extracellular_solute__binding_protein_family_3_Clo1313_0531 or GenBank_extracellular_solute__binding_protein_family_3_Clo1313_0793) and GenBank_polar_amino_acid_ABC_transporter,_inner_membrane_subunit_Clo1313_0794 and GenBank_ABC_transporter_related_protein_Clo1313_0795.
- ATP_c [cytosol] + H2O_c [cytosol] + L Serine c [cytosol] => ADP_c [cytosol] + H plus c [cytosol] + L Serine e [extracellular space] + Phosphate_c [cytosol]. polar amino acid transport system via abc system (serine) (EC 7.4.2.1), encoded by (GenBank_extracellular_solute__binding_protein_family_3_Clo1313_0531 or GenBank_extracellular_solute__binding_protein_family_3_Clo1313_0793) and GenBank_polar_amino_acid_ABC_transporter,_inner_membrane_subunit_Clo1313_0794 and GenBank_ABC_transporter_related_protein_Clo1313_0795.
- ATP_c [cytosol] + H2O_c [cytosol] + L Tryptophan c [cytosol] => ADP_c [cytosol] + H plus c [cytosol] + L Tryptophan e [extracellular space] + Phosphate_c [cytosol]. polar amino acid transport system via abc system (tryptophan) (EC 7.4.2.1), encoded by (GenBank_extracellular_solute__binding_protein_family_3_Clo1313_0531 or GenBank_extracellular_solute__binding_protein_family_3_Clo1313_0793) and GenBank_polar_amino_acid_ABC_transporter,_inner_membrane_subunit_Clo1313_0794 and GenBank_ABC_transporter_related_protein_Clo1313_0795.
- ATP_c [cytosol] + H2O_c [cytosol] + L Arginine c [cytosol] => ADP_c [cytosol] + H plus c [cytosol] + L Arginine e [extracellular space] + Phosphate_c [cytosol]. arginine/lysine/histidine transporter system via abc system (arginine) (EC 7.4.2.1), encoded by GenBank_extracellular_solute__binding_protein_family_3_Clo1313_2952 and GenBank_polar_amino_acid_ABC_transporter,_inner_membrane_subunit_Clo1313_2953 and GenBank_ABC_transporter_related_protein_Clo1313_2954.
- ATP_c [cytosol] + H2O_c [cytosol] + L Lysine c [cytosol] => ADP_c [cytosol] + H plus c [cytosol] + L Lysine e [extracellular space] + Phosphate_c [cytosol]. arginine/lysine/histidine transporter system via abc system (lysine) (EC 7.4.2.1), encoded by GenBank_extracellular_solute__binding_protein_family_3_Clo1313_2952 and GenBank_polar_amino_acid_ABC_transporter,_inner_membrane_subunit_Clo1313_2953 and GenBank_ABC_transporter_related_protein_Clo1313_2954.

Genes: GenBank_extracellular_solute__binding_protein_family_3_Clo1313_0531, GenBank_extracellular_solute__binding_protein_family_3_Clo1313_0793, GenBank_polar_amino_acid_ABC_transporter,_inner_membrane_subunit_Clo1313_0794, GenBank_ABC_transporter_related_protein_Clo1313_0795, GenBank_branched__chain_amino_acid_transport_Clo1313_0821, GenBank_AzlC_family_protein_Clo1313_0822, GenBank_extracellular_solute__binding_protein_family_3_Clo1313_2952, GenBank_polar_amino_acid_ABC_transporter,_inner_membrane_subunit_Clo1313_2953, GenBank_ABC_transporter_related_protein_Clo1313_2954